One subsystem of Generic genome-scale metabolic model of Homo sapiens (QuantitativeBiology/ai-hackathon-humangem), a genome-scale metabolic model of Homo sapiens: 48 reactions and 11 genes (part 1 of 2).

reaction | equation | compartment | EC | gene rule | PMID
1-acylglycerol acylhydrolase | 1-acylglycerol-VLDL pool + H2O -> fatty acid-VLDL pool + glycerol | cytosol | 3.1.1.23 | MGLL or ABHD12 or ABHD6 | -
fatty acid-uptake pool formation | 0.5 fatty acid-chylomicron pool + 0.5 fatty acid-VLDL pool -> fatty acid-uptake pool | extracellular | - | - | -
(10Z)-heptadecenoic acid formation | fatty acid-uptake pool -> 0.0001 (10Z)-heptadecenoic acid + 0.0001 (11Z,14Z)-eicosadienoic acid + 0.0001 (11Z,14Z,17Z)-eicosatrienoic acid + 0.0001 (13Z)-eicosenoic acid + 0.0001 (13Z)-octadecenoic acid + 0.0001 (13Z,16Z)-docosadienoic acid + 0.0001 (4Z,7Z,10Z,13Z,16Z)-DPA + 0.0001 (6Z,9Z)-octadecadienoic acid + 0.0001 (6Z,9Z,12Z,15Z,18Z)-TPA + 0.0001 (6Z,9Z,12Z,15Z,18Z,21Z)-THA + 0.0001 (7Z)-octadecenoic acid + 0.0001 (7Z)-tetradecenoic acid + 0.0001 (9E)-tetradecenoic acid + 0.0001 (9Z,12Z,15Z,18Z)-TTA + 0.0001 (9Z,12Z,15Z,18Z,21Z)-TPA + 0.0001 10,13,16,19-docosatetraenoic acid + 0.0001 (10Z,13Z,16Z)-docosatrienoic acid + 0.0001 12,15,18,21-tetracosatetraenoic acid + 0.0001 13,16,19-docosatrienoic acid + 0.0001 7-palmitoleic acid + 0.0001 8,11-eicosadienoic acid + 0.0001 9-eicosenoic acid + 0.0001 9-heptadecylenic acid + 0.0001 adrenic acid + 0.0082 arachidonate + 0.0001 behenic acid + 0.0001 cerotic acid + 0.0001 cis-cetoleic acid + 0.0001 cis-erucic acid + 0.0001 cis-gondoic acid + 0.0001 cis-vaccenic acid + 0.0041 DHA + 0.002 dihomo-gamma-linolenate + 0.0001 DPA + 0.0001 eicosanoate + 0.0001 elaidate + 0.001 EPA + 0.0001 gamma-linolenate + 0.0001 heneicosanoic acid + 0.0001 lauric acid + 0.0001 lignocerate + 0.1535 linoleate + 0.0092 linolenate + 0.0001 margaric acid + 0.0001 mead acid + 0.0338 myristic acid + 0.0001 nervonic acid + 0.0001 nonadecylic acid + 0.3837 oleate + 0.0001 omega-3-arachidonic acid + 0.3015 palmitate + 0.0522 palmitolate + 0.0001 pentadecylic acid + 0.0001 physeteric acid + 0.046 stearate + 0.0001 stearidonic acid + 0.0001 tricosanoic acid + 0.0001 tridecylic acid + 0.0001 ximenic acid | extracellular | - | - | -
lipoprotein lipase (HDL) | HDL -> 20 cholesterol + 160 cholesterol-ester pool + HDL remnant | extracellular | 3.1.1.34 | LPL | -
lipoprotein lipase (LDL) | LDL -> 680 cholesterol + 1515 cholesterol-ester pool + LDL remnant | extracellular | 3.1.1.34 | LPL | -
lipid droplet formation | 0.19 1,2-diacylglycerol-LD-TAG pool + 0.0014 1-acyl-PE pool + 0.0024 1-radyl-2-acyl-sn-glycero-3-phosphocholine + 0.0006 2-lysolecithin pool + 0.005 cholesterol + 0.34 cholesterol-ester pool + 0.0008 O-1-alk-1-enyl-2-acyl-sn-glycero-3-phosphoethanolamine + 0.0092 PC-LD pool + 0.0034 PE-LD pool + 0.0016 PI pool + 0.0002 PS-LD pool + 0.0004 SM pool + 0.44 TAG-LD pool + 0.005 fatty acid pool -> lipid droplet | cytosol | - | PLIN3 or FITM1 or PLIN2 or PLIN1 or PLIN4 or BSCL2 or FITM2 | -
phospholipids extracellular pool formation | 2 bile-PC pool + PC-LD pool + PE-LD pool -> phospholipids extracellular pool | extracellular | - | - | -
(10Z)-heptadecenoic acid formation | fatty acid-LD-TG1 pool (liver tissue) -> 0.0001 (10Z)-heptadecenoic acid + 0.0001 (11Z,14Z)-eicosadienoic acid + 0.0001 (11Z,14Z,17Z)-eicosatrienoic acid + 0.0001 (13Z)-eicosenoic acid + 0.0001 (13Z)-octadecenoic acid + 0.0001 (13Z,16Z)-docosadienoic acid + 0.0001 (4Z,7Z,10Z,13Z,16Z)-DPA + 0.0001 (6Z,9Z)-octadecadienoic acid + 0.0001 (6Z,9Z,12Z,15Z,18Z)-TPA + 0.0001 (6Z,9Z,12Z,15Z,18Z,21Z)-THA + 0.0001 (7Z)-octadecenoic acid + 0.0001 (7Z)-tetradecenoic acid + 0.0001 (9E)-tetradecenoic acid + 0.0001 (9Z,12Z,15Z,18Z)-TTA + 0.0001 (9Z,12Z,15Z,18Z,21Z)-TPA + 0.0001 10,13,16,19-docosatetraenoic acid + 0.0001 (10Z,13Z,16Z)-docosatrienoic acid + 0.0001 12,15,18,21-tetracosatetraenoic acid + 0.0001 13,16,19-docosatrienoic acid + 0.0001 7-palmitoleic acid + 0.0001 8,11-eicosadienoic acid + 0.0001 9-eicosenoic acid + 0.0001 9-heptadecylenic acid + 0.0001 adrenic acid + 0.0024 arachidonate + 0.0001 behenic acid + 0.0001 cerotic acid + 0.0001 cis-cetoleic acid + 0.0001 cis-erucic acid + 0.0001 cis-gondoic acid + 0.0208 cis-vaccenic acid + 0.0005 DHA + 0.0013 dihomo-gamma-linolenate + 0.0017 DPA + 0.0001 eicosanoate + 0.0001 elaidate + 0.0013 EPA + 0.0048 gamma-linolenate + 0.0001 heneicosanoic acid + 0.0001 lauric acid + 0.0001 lignocerate + 0.0741 linoleate + 0.0037 linolenate + 0.0001 margaric acid + 0.0001 mead acid + 0.0096 myristic acid + 0.0001 nervonic acid + 0.0001 nonadecylic acid + 0.122 oleate + 0.0001 omega-3-arachidonic acid + 0.64 palmitate + 0.0286 palmitolate + 0.0001 pentadecylic acid + 0.0001 physeteric acid + 0.082 stearate + 0.0028 stearidonic acid + 0.0001 tricosanoic acid + 0.0001 tridecylic acid + 0.0001 ximenic acid | cytosol | - | - | 16137923
(10Z)-heptadecenoic acid formation | fatty acid-LD-PC pool (liver tissue) <-> 0.0005 (10Z)-heptadecenoic acid + 0.0005 (11Z,14Z)-eicosadienoic acid + 0.0005 (11Z,14Z,17Z)-eicosatrienoic acid + 0.0005 (13Z)-eicosenoic acid + 0.0005 (13Z)-octadecenoic acid + 0.0005 (13Z,16Z)-docosadienoic acid + 0.0039 (4Z,7Z,10Z,13Z,16Z)-DPA + 0.0005 (6Z,9Z)-octadecadienoic acid + 0.0005 (6Z,9Z,12Z,15Z,18Z)-TPA + 0.0005 (6Z,9Z,12Z,15Z,18Z,21Z)-THA + 0.0005 (7Z)-octadecenoic acid + 0.0005 (7Z)-tetradecenoic acid + 0.0005 (9E)-tetradecenoic acid + 0.0005 (9Z,12Z,15Z,18Z)-TTA + 0.0005 (9Z,12Z,15Z,18Z,21Z)-TPA + 0.0005 10,13,16,19-docosatetraenoic acid + 0.0005 (10Z,13Z,16Z)-docosatrienoic acid + 0.0005 12,15,18,21-tetracosatetraenoic acid + 0.0005 13,16,19-docosatrienoic acid + 0.0005 7-palmitoleic acid + 0.0005 8,11-eicosadienoic acid + 0.0005 9-eicosenoic acid + 0.0005 9-heptadecylenic acid + 0.0011 adrenic acid + 0.0709 arachidonate + 0.0005 behenic acid + 0.0005 cerotic acid + 0.0005 cis-cetoleic acid + 0.0005 cis-erucic acid + 0.0005 cis-gondoic acid + 0.0271 cis-vaccenic acid + 0.0252 DHA + 0.0228 dihomo-gamma-linolenate + 0.0056 DPA + 0.0005 eicosanoate + 0.0005 elaidate + 0.0109 EPA + 0.0036 gamma-linolenate + 0.0005 heneicosanoic acid + 0.0005 lauric acid + 0.0005 lignocerate + 0.2479 linoleate + 0.0047 linolenate + 0.0005 margaric acid + 0.0005 mead acid + 0.0054 myristic acid + 0.0005 nervonic acid + 0.0005 nonadecylic acid + 0.1143 oleate + 0.0178 omega-3-arachidonic acid + 0.2781 palmitate + 0.0105 palmitolate + 0.0005 pentadecylic acid + 0.0005 physeteric acid + 0.1271 stearate + 0.0026 stearidonic acid + 0.0005 tricosanoic acid + 0.0005 tridecylic acid + 0.0005 ximenic acid | cytosol | - | - | 16137923
(10Z)-heptadecenoic acid formation | fatty acid-LD-SM pool (liver tissue) <-> 0.002 (10Z)-heptadecenoic acid + 0.002 (11Z,14Z)-eicosadienoic acid + 0.002 (11Z,14Z,17Z)-eicosatrienoic acid + 0.002 (13Z)-eicosenoic acid + 0.002 (13Z)-octadecenoic acid + 0.002 (13Z,16Z)-docosadienoic acid + 0.002 (4Z,7Z,10Z,13Z,16Z)-DPA + 0.002 (6Z,9Z)-octadecadienoic acid + 0.002 (6Z,9Z,12Z,15Z,18Z)-TPA + 0.002 (6Z,9Z,12Z,15Z,18Z,21Z)-THA + 0.002 (7Z)-octadecenoic acid + 0.002 (7Z)-tetradecenoic acid + 0.002 (9E)-tetradecenoic acid + 0.002 (9Z,12Z,15Z,18Z)-TTA + 0.002 (9Z,12Z,15Z,18Z,21Z)-TPA + 0.002 10,13,16,19-docosatetraenoic acid + 0.002 (10Z,13Z,16Z)-docosatrienoic acid + 0.002 12,15,18,21-tetracosatetraenoic acid + 0.002 13,16,19-docosatrienoic acid + 0.002 7-palmitoleic acid + 0.002 8,11-eicosadienoic acid + 0.002 9-eicosenoic acid + 0.002 9-heptadecylenic acid + 0.002 adrenic acid + 0.0136 arachidonate + 0.002 behenic acid + 0.002 cerotic acid + 0.002 cis-cetoleic acid + 0.002 cis-erucic acid + 0.002 cis-gondoic acid + 0.0453 cis-vaccenic acid + 0.003 DHA + 0.002 dihomo-gamma-linolenate + 0.002 DPA + 0.002 eicosanoate + 0.002 elaidate + 0.0068 EPA + 0.002 gamma-linolenate + 0.002 heneicosanoic acid + 0.002 lauric acid + 0.002 lignocerate + 0.025 linoleate + 0.0075 linolenate + 0.002 margaric acid + 0.002 mead acid + 0.011 myristic acid + 0.002 nervonic acid + 0.002 nonadecylic acid + 0.061 oleate + 0.002 omega-3-arachidonic acid + 0.557 palmitate + 0.0358 palmitolate + 0.002 pentadecylic acid + 0.002 physeteric acid + 0.138 stearate + 0.002 stearidonic acid + 0.002 tricosanoic acid + 0.002 tridecylic acid + 0.002 ximenic acid | cytosol | - | - | 16137923
Fatty acid pool formation and breakdown | fatty acid pool <-> 0.0004 (10Z)-heptadecenoic acid + 0.0004 (11Z,14Z)-eicosadienoic acid + 0.0004 (11Z,14Z,17Z)-eicosatrienoic acid + 0.0004 (13Z)-eicosenoic acid + 0.0004 (13Z)-octadecenoic acid + 0.0004 (13Z,16Z)-docosadienoic acid + 0.0038 (4Z,7Z,10Z,13Z,16Z)-DPA + 0.0004 (6Z,9Z)-octadecadienoic acid + 0.0004 (6Z,9Z,12Z,15Z,18Z)-TPA + 0.0004 (6Z,9Z,12Z,15Z,18Z,21Z)-THA + 0.0004 (7Z)-octadecenoic acid + 0.0004 (7Z)-tetradecenoic acid + 0.0004 (9E)-tetradecenoic acid + 0.0004 (9Z,12Z,15Z,18Z)-TTA + 0.0004 (9Z,12Z,15Z,18Z,21Z)-TPA + 0.0004 10,13,16,19-docosatetraenoic acid + 0.0004 (10Z,13Z,16Z)-docosatrienoic acid + 0.0004 12,15,18,21-tetracosatetraenoic acid + 0.0004 13,16,19-docosatrienoic acid + 0.0004 7-palmitoleic acid + 0.0004 8,11-eicosadienoic acid + 0.0004 9-eicosenoic acid + 0.0004 9-heptadecylenic acid + 0.0014 adrenic acid + 0.1083 arachidonate + 0.0004 behenic acid + 0.0004 cerotic acid + 0.0004 cis-cetoleic acid + 0.0004 cis-erucic acid + 0.0004 cis-gondoic acid + 0.025 cis-vaccenic acid + 0.0278 DHA + 0.0215 dihomo-gamma-linolenate + 0.0059 DPA + 0.0004 eicosanoate + 0.0004 elaidate + 0.0116 EPA + 0.0029 gamma-linolenate + 0.0004 heneicosanoic acid + 0.0004 lauric acid + 0.0004 lignocerate + 0.1915 linoleate + 0.0084 linolenate + 0.0004 margaric acid + 0.0004 mead acid + 0.0133 myristic acid + 0.0004 nervonic acid + 0.0004 nonadecylic acid + 0.1545 oleate + 0.0115 omega-3-arachidonic acid + 0.222 palmitate + 0.0219 palmitolate + 0.0004 pentadecylic acid + 0.0004 physeteric acid + 0.1498 stearate + 0.0025 stearidonic acid + 0.0004 tricosanoic acid + 0.0004 tridecylic acid + 0.0004 ximenic acid | cytosol | - | - | -
(10Z)-heptadecenoic acid formation | fatty acid-LD-TG2 pool (liver tissue) -> 0.0001 (10Z)-heptadecenoic acid + 0.0001 (11Z,14Z)-eicosadienoic acid + 0.0001 (11Z,14Z,17Z)-eicosatrienoic acid + 0.0001 (13Z)-eicosenoic acid + 0.0001 (13Z)-octadecenoic acid + 0.0001 (13Z,16Z)-docosadienoic acid + 0.0016 (4Z,7Z,10Z,13Z,16Z)-DPA + 0.0001 (6Z,9Z)-octadecadienoic acid + 0.0001 (6Z,9Z,12Z,15Z,18Z)-TPA + 0.0001 (6Z,9Z,12Z,15Z,18Z,21Z)-THA + 0.0001 (7Z)-octadecenoic acid + 0.0001 (7Z)-tetradecenoic acid + 0.0001 (9E)-tetradecenoic acid + 0.0001 (9Z,12Z,15Z,18Z)-TTA + 0.0001 (9Z,12Z,15Z,18Z,21Z)-TPA + 0.0001 10,13,16,19-docosatetraenoic acid + 0.0001 (10Z,13Z,16Z)-docosatrienoic acid + 0.0001 12,15,18,21-tetracosatetraenoic acid + 0.0001 13,16,19-docosatrienoic acid + 0.0001 7-palmitoleic acid + 0.0001 8,11-eicosadienoic acid + 0.0001 9-eicosenoic acid + 0.0001 9-heptadecylenic acid + 0.0032 adrenic acid + 0.0521 arachidonate + 0.0001 behenic acid + 0.0001 cerotic acid + 0.0001 cis-cetoleic acid + 0.0001 cis-erucic acid + 0.0001 cis-gondoic acid + 0.0217 cis-vaccenic acid + 0.0081 DHA + 0.0023 dihomo-gamma-linolenate + 0.0018 DPA + 0.0001 eicosanoate + 0.0001 elaidate + 0.0003 EPA + 0.003 gamma-linolenate + 0.0001 heneicosanoic acid + 0.0001 lauric acid + 0.0001 lignocerate + 0.281 linoleate + 0.0119 linolenate + 0.0001 margaric acid + 0.0001 mead acid + 0.0024 myristic acid + 0.0001 nervonic acid + 0.0001 nonadecylic acid + 0.4226 oleate + 0.0001 omega-3-arachidonic acid + 0.12 palmitate + 0.0229 palmitolate + 0.0001 pentadecylic acid + 0.0001 physeteric acid + 0.0384 stearate + 0.0025 stearidonic acid + 0.0001 tricosanoic acid + 0.0001 tridecylic acid + 0.0001 ximenic acid | cytosol | - | - | 16137923
(10Z)-heptadecenoic acid formation | fatty acid-LD-TG3 pool (liver tissue) -> 0.0001 (10Z)-heptadecenoic acid + 0.0001 (11Z,14Z)-eicosadienoic acid + 0.0001 (11Z,14Z,17Z)-eicosatrienoic acid + 0.0001 (13Z)-eicosenoic acid + 0.0001 (13Z)-octadecenoic acid + 0.0001 (13Z,16Z)-docosadienoic acid + 0.0011 (4Z,7Z,10Z,13Z,16Z)-DPA + 0.0001 (6Z,9Z)-octadecadienoic acid + 0.0001 (6Z,9Z,12Z,15Z,18Z)-TPA + 0.0001 (6Z,9Z,12Z,15Z,18Z,21Z)-THA + 0.0001 (7Z)-octadecenoic acid + 0.0001 (7Z)-tetradecenoic acid + 0.0001 (9E)-tetradecenoic acid + 0.0001 (9Z,12Z,15Z,18Z)-TTA + 0.0001 (9Z,12Z,15Z,18Z,21Z)-TPA + 0.0001 10,13,16,19-docosatetraenoic acid + 0.0001 (10Z,13Z,16Z)-docosatrienoic acid + 0.0001 12,15,18,21-tetracosatetraenoic acid + 0.0001 13,16,19-docosatrienoic acid + 0.0001 7-palmitoleic acid + 0.0001 8,11-eicosadienoic acid + 0.0001 9-eicosenoic acid + 0.0001 9-heptadecylenic acid + 0.0022 adrenic acid + 0.0264 arachidonate + 0.0001 behenic acid + 0.0001 cerotic acid + 0.0001 cis-cetoleic acid + 0.0001 cis-erucic acid + 0.0001 cis-gondoic acid + 0.0194 cis-vaccenic acid + 0.0221 DHA + 0.0141 dihomo-gamma-linolenate + 0.0038 DPA + 0.0001 eicosanoate + 0.0001 elaidate + 0.0035 EPA + 0.0081 gamma-linolenate + 0.0001 heneicosanoic acid + 0.0001 lauric acid + 0.0001 lignocerate + 0.278 linoleate + 0.0023 linolenate + 0.0001 margaric acid + 0.0001 mead acid + 0.003 myristic acid + 0.0001 nervonic acid + 0.0001 nonadecylic acid + 0.4519 oleate + 0.0001 omega-3-arachidonic acid + 0.0849 palmitate + 0.014 palmitolate + 0.0001 pentadecylic acid + 0.0001 physeteric acid + 0.0584 stearate + 0.0026 stearidonic acid + 0.0001 tricosanoic acid + 0.0001 tridecylic acid + 0.0001 ximenic acid | cytosol | - | - | 16137923
(10Z)-heptadecenoic acid formation | fatty acid-LD-PE pool (liver tissue) -> 0.0005 (10Z)-heptadecenoic acid + 0.0005 (11Z,14Z)-eicosadienoic acid + 0.0005 (11Z,14Z,17Z)-eicosatrienoic acid + 0.0005 (13Z)-eicosenoic acid + 0.0005 (13Z)-octadecenoic acid + 0.0005 (13Z,16Z)-docosadienoic acid + 0.0052 (4Z,7Z,10Z,13Z,16Z)-DPA + 0.0005 (6Z,9Z)-octadecadienoic acid + 0.0005 (6Z,9Z,12Z,15Z,18Z)-TPA + 0.0005 (6Z,9Z,12Z,15Z,18Z,21Z)-THA + 0.0005 (7Z)-octadecenoic acid + 0.0005 (7Z)-tetradecenoic acid + 0.0005 (9E)-tetradecenoic acid + 0.0005 (9Z,12Z,15Z,18Z)-TTA + 0.0005 (9Z,12Z,15Z,18Z,21Z)-TPA + 0.0005 10,13,16,19-docosatetraenoic acid + 0.0005 (10Z,13Z,16Z)-docosatrienoic acid + 0.0005 12,15,18,21-tetracosatetraenoic acid + 0.0005 13,16,19-docosatrienoic acid + 0.0005 7-palmitoleic acid + 0.0005 8,11-eicosadienoic acid + 0.0005 9-eicosenoic acid + 0.0005 9-heptadecylenic acid + 0.0007 adrenic acid + 0.2125 arachidonate + 0.0005 behenic acid + 0.0005 cerotic acid + 0.0005 cis-cetoleic acid + 0.0005 cis-erucic acid + 0.0005 cis-gondoic acid + 0.0285 cis-vaccenic acid + 0.0459 DHA + 0.0411 dihomo-gamma-linolenate + 0.0067 DPA + 0.0005 eicosanoate + 0.0005 elaidate + 0.0221 EPA + 0.0011 gamma-linolenate + 0.0005 heneicosanoic acid + 0.0005 lauric acid + 0.0005 lignocerate + 0.1312 linoleate + 0.0166 linolenate + 0.0005 margaric acid + 0.0005 mead acid + 0.0319 myristic acid + 0.0005 nervonic acid + 0.0005 nonadecylic acid + 0.0619 oleate + 0.0163 omega-3-arachidonic acid + 0.1243 palmitate + 0.0327 palmitolate + 0.0005 pentadecylic acid + 0.0005 physeteric acid + 0.1983 stearate + 0.0025 stearidonic acid + 0.0005 tricosanoic acid + 0.0005 tridecylic acid + 0.0005 ximenic acid | cytosol | - | - | 16137923
(10Z)-heptadecenoic acid formation | fatty acid-LD-PS pool (liver tissue) -> 0.0005 (10Z)-heptadecenoic acid + 0.0005 (11Z,14Z)-eicosadienoic acid + 0.0005 (11Z,14Z,17Z)-eicosatrienoic acid + 0.0005 (13Z)-eicosenoic acid + 0.0005 (13Z)-octadecenoic acid + 0.0005 (13Z,16Z)-docosadienoic acid + 0.0055 (4Z,7Z,10Z,13Z,16Z)-DPA + 0.0005 (6Z,9Z)-octadecadienoic acid + 0.0005 (6Z,9Z,12Z,15Z,18Z)-TPA + 0.0005 (6Z,9Z,12Z,15Z,18Z,21Z)-THA + 0.0005 (7Z)-octadecenoic acid + 0.0005 (7Z)-tetradecenoic acid + 0.0005 (9E)-tetradecenoic acid + 0.0005 (9Z,12Z,15Z,18Z)-TTA + 0.0005 (9Z,12Z,15Z,18Z,21Z)-TPA + 0.0005 10,13,16,19-docosatetraenoic acid + 0.0005 (10Z,13Z,16Z)-docosatrienoic acid + 0.0005 12,15,18,21-tetracosatetraenoic acid + 0.0005 13,16,19-docosatrienoic acid + 0.0005 7-palmitoleic acid + 0.0005 8,11-eicosadienoic acid + 0.0005 9-eicosenoic acid + 0.0005 9-heptadecylenic acid + 0.0043 adrenic acid + 0.2005 arachidonate + 0.0005 behenic acid + 0.0005 cerotic acid + 0.0005 cis-cetoleic acid + 0.0005 cis-erucic acid + 0.0005 cis-gondoic acid + 0.0131 cis-vaccenic acid + 0.0931 DHA + 0.0089 dihomo-gamma-linolenate + 0.0329 DPA + 0.0005 eicosanoate + 0.0005 elaidate + 0.0286 EPA + 0.0011 gamma-linolenate + 0.0005 heneicosanoic acid + 0.0005 lauric acid + 0.0005 lignocerate + 0.0177 linoleate + 0.0035 linolenate + 0.0005 margaric acid + 0.0005 mead acid + 0.0055 myristic acid + 0.0005 nervonic acid + 0.0005 nonadecylic acid + 0.0323 oleate + 0.0174 omega-3-arachidonic acid + 0.0337 palmitate + 0.0058 palmitolate + 0.0005 pentadecylic acid + 0.0005 physeteric acid + 0.4731 stearate + 0.0025 stearidonic acid + 0.0005 tricosanoic acid + 0.0005 tridecylic acid + 0.0005 ximenic acid | cytosol | - | - | 16137923
(10Z)-heptadecenoic acid formation | fatty acid-LD-PI pool (liver tissue) -> 0.0005 (10Z)-heptadecenoic acid + 0.0005 (11Z,14Z)-eicosadienoic acid + 0.0005 (11Z,14Z,17Z)-eicosatrienoic acid + 0.0005 (13Z)-eicosenoic acid + 0.0005 (13Z)-octadecenoic acid + 0.0005 (13Z,16Z)-docosadienoic acid + 0.0124 (4Z,7Z,10Z,13Z,16Z)-DPA + 0.0005 (6Z,9Z)-octadecadienoic acid + 0.0005 (6Z,9Z,12Z,15Z,18Z)-TPA + 0.0005 (6Z,9Z,12Z,15Z,18Z,21Z)-THA + 0.0005 (7Z)-octadecenoic acid + 0.0005 (7Z)-tetradecenoic acid + 0.0005 (9E)-tetradecenoic acid + 0.0005 (9Z,12Z,15Z,18Z)-TTA + 0.0005 (9Z,12Z,15Z,18Z,21Z)-TPA + 0.0005 10,13,16,19-docosatetraenoic acid + 0.0005 (10Z,13Z,16Z)-docosatrienoic acid + 0.0005 12,15,18,21-tetracosatetraenoic acid + 0.0005 13,16,19-docosatrienoic acid + 0.0005 7-palmitoleic acid + 0.0005 8,11-eicosadienoic acid + 0.0005 9-eicosenoic acid + 0.0005 9-heptadecylenic acid + 0.0031 adrenic acid + 0.2118 arachidonate + 0.0005 behenic acid + 0.0005 cerotic acid + 0.0005 cis-cetoleic acid + 0.0005 cis-erucic acid + 0.0005 cis-gondoic acid + 0.0266 cis-vaccenic acid + 0.0269 DHA + 0.0228 dihomo-gamma-linolenate + 0.0101 DPA + 0.0005 eicosanoate + 0.0005 elaidate + 0.0043 EPA + 0.0012 gamma-linolenate + 0.0005 heneicosanoic acid + 0.0005 lauric acid + 0.0005 lignocerate + 0.0678 linoleate + 0.0019 linolenate + 0.0005 margaric acid + 0.0005 mead acid + 0.0056 myristic acid + 0.0005 nervonic acid + 0.0005 nonadecylic acid + 0.136 oleate + 0.0179 omega-3-arachidonic acid + 0.0678 palmitate + 0.0053 palmitolate + 0.0005 pentadecylic acid + 0.0005 physeteric acid + 0.3553 stearate + 0.0027 stearidonic acid + 0.0005 tricosanoic acid + 0.0005 tridecylic acid + 0.0005 ximenic acid | cytosol | - | - | 16137923
(2E)-dodecenoyl-CoA formation | 4(R)-hydroxy-dodec-(6Z)-enoate + CoA -> (2E)-dodecenoyl-CoA + H+ + O2 | mitochondria | - | - | -
(2E)-dodecenoyl-CoA formation | 4(S)-hydroxy-dodec-(6Z)-enoate + CoA -> (2E)-dodecenoyl-CoA + H+ + O2 | mitochondria | - | - | -
apoA1 formation | HDL remnant -> 2 apoA1 + 30 H+ + 90 PC-LD pool + 25 PE-LD pool + 30 PS-LD pool + 75 SM pool | lysosome | - | - | -
HDL formation | 2 apoA1 + 20 cholesterol + 160 cholesterol-ester pool + 30 H+ + 90 PC-LD pool + 25 PE-LD pool + 30 PS-LD pool + 75 SM pool -> HDL | endoplasmic reticulum | - | - | -
2-lysolecithin pool formation | LDL remnant -> 25 2-lysolecithin pool + apoB100 + 110 CDP-diacylglycerol-LD-PI pool + 220 H+ + 425 PC-LD pool + 30 PE-LD pool + 160 SM pool | lysosome | - | - | -
LDL formation | 25 2-lysolecithin pool + apoB100 + 110 CDP-diacylglycerol-LD-PI pool + 680 cholesterol + 1515 cholesterol-ester pool + 220 H+ + 425 PC-LD pool + 30 PE-LD pool + 160 SM pool -> LDL | endoplasmic reticulum | - | - | -
2-lysolecithin pool formation | VLDL remnant -> 165 2-lysolecithin pool + apoB100 + 7 apoE + 500 cholesterol + 1645 cholesterol-ester pool + H+ + 2165 PC-LD pool + 185 PE-LD pool + PI pool + 755 SM pool | lysosome | - | - | -
cholesterol-ester pool formation and breakdown | cholesterol-ester pool <-> 0.0004 cholesterol-ester-10,13,16,19-docosa + 0.0004 cholesterol-ester-10,13,16-docosa + 0.0004 cholesterol-ester-10-hepta + 0.0004 cholesterol-ester-11,14,17-eico + 0.0004 cholesterol-ester-11,14-eicosa + 0.0004 cholesterol-ester-11-docose + 0.0004 cholesterol-ester-11-eico + 0.0004 cholesterol-ester-12,15,18,21-tetracosa + 0.0004 cholesterol-ester-13,16,19-doco + 0.0004 cholesterol-ester-13,16-docosa + 0.0004 cholesterol-ester-13-docose + 0.0004 cholesterol-ester-13-eicose + 0.0004 cholesterol-ester-13-octade + 0.0004 cholesterol-ester-15-tetra + 0.0278 cholesterol-ester-4,7,10,13,16,19-doco + 0.0038 cholesterol-ester-4,7,10,13,16-docosa + 0.0116 cholesteryl (5Z,8Z,11Z,14Z,17Z)-eicosapentaenoate + 0.0004 cholesterol-ester-5,8,11-eico + 0.0004 cholesterol-ester-5-tetra + 0.0004 cholesterol-ester-6,9,12,15,18,21-tetra + 0.0004 cholesterol-ester-6,9,12,15,18-tetraco + 0.0025 cholesterol-ester-6,9,12,15-octa + 0.0004 cholesterol-ester-6,9-octa + 0.0059 cholesterol-ester-7,10,13,16,19-docosa + 0.0014 cholesterol-ester-7,10,13,16-docosa + 0.0004 cholesterol-ester-7-hexa + 0.0004 cholesterol-ester-7-octade + 0.0004 cholesterol-ester-7-tetrade + 0.0115 cholesterol-ester-8,11,14,17-eico + 0.0004 cholesterol-ester-8,11-eico + 0.0004 cholesterol-ester-9,12,15,18,21-tetra + 0.0004 cholesterol-ester-9,12,15,18-tetraco + 0.0004 cholesterol-ester-9-eicose + 0.0004 cholesterol-ester-9-heptade + 0.0004 cholesterol-ester-9-octa + 0.0004 cholesterol-ester-9-tetrade + 0.1083 cholesterol-ester-arach + 0.025 cholesterol-ester-cis-vac + 0.0215 cholesterol-ester-dihomo-gamma + 0.0004 cholesterol-ester-docosa + 0.0004 cholesterol-ester-eico + 0.0029 cholesterol-ester-gamma-lin + 0.0004 cholesterol-ester-heneico + 0.0004 cholesterol-ester-hepta + 0.0004 cholesterol-ester-hexacosa + 0.0004 cholesterol-ester-hexecose + 0.0004 cholesterol-ester-laur + 0.1915 cholesterol-ester-lin + 0.0084 cholesterol-ester-linolen + 0.0133 cholesterol-ester-myrist + 0.0004 cholesterol-ester-nanode + 0.1545 cholesterol-ester-ol + 0.222 cholesterol-ester-palm + 0.0219 cholesterol-ester-palmn + 0.0004 cholesterol-ester-penta + 0.1498 cholesterol-ester-stea + 0.0004 cholesterol-ester-tetraco + 0.0004 cholesterol-ester-trico + 0.0004 cholesterol-ester-tridec | lysosome | - | - | -
VLDL formation | 165 2-lysolecithin pool + apoB100 + 7 apoE + 500 cholesterol + 1645 cholesterol-ester pool + H+ + 2165 PC-LD pool + 185 PE-LD pool + PI pool + 755 SM pool + 10385 TAG-VLDL pool -> VLDL | endoplasmic reticulum | - | - | -
2-lysolecithin pool formation | chylomicron remnant -> 2-lysolecithin pool + apoB48 + apoE + 2 cholesterol + 3 cholesterol-ester pool + 2 H+ + PC-LD pool + PE-LD pool + PI pool + PS-LD pool + SM pool + 90 TAG-chylomicron pool | lysosome | - | - | -
(10Z)-heptadecenoic acid formation | fatty acid-LD-PC pool (liver tissue) -> 0.0005 (10Z)-heptadecenoic acid + 0.0005 (11Z,14Z)-eicosadienoic acid + 0.0005 (11Z,14Z,17Z)-eicosatrienoic acid + 0.0005 (13Z)-eicosenoic acid + 0.0005 (13Z)-octadecenoic acid + 0.0005 (13Z,16Z)-docosadienoic acid + 0.0039 (4Z,7Z,10Z,13Z,16Z)-DPA + 0.0005 (6Z,9Z)-octadecadienoic acid + 0.0005 (6Z,9Z,12Z,15Z,18Z)-TPA + 0.0005 (6Z,9Z,12Z,15Z,18Z,21Z)-THA + 0.0005 (7Z)-octadecenoic acid + 0.0005 (7Z)-tetradecenoic acid + 0.0005 (9E)-tetradecenoic acid + 0.0005 (9Z,12Z,15Z,18Z)-TTA + 0.0005 (9Z,12Z,15Z,18Z,21Z)-TPA + 0.0005 10,13,16,19-docosatetraenoic acid + 0.0005 (10Z,13Z,16Z)-docosatrienoic acid + 0.0005 12,15,18,21-tetracosatetraenoic acid + 0.0005 13,16,19-docosatrienoic acid + 0.0005 7-palmitoleic acid + 0.0005 8,11-eicosadienoic acid + 0.0005 9-eicosenoic acid + 0.0005 9-heptadecylenic acid + 0.0011 adrenic acid + 0.0709 arachidonate + 0.0005 behenic acid + 0.0005 cerotic acid + 0.0005 cis-cetoleic acid + 0.0005 cis-erucic acid + 0.0005 cis-gondoic acid + 0.0271 cis-vaccenic acid + 0.0252 DHA + 0.0228 dihomo-gamma-linolenate + 0.0056 DPA + 0.0005 eicosanoate + 0.0005 elaidate + 0.0109 EPA + 0.0036 gamma-linolenate + 0.0005 heneicosanoic acid + 0.0005 lauric acid + 0.0005 lignocerate + 0.2479 linoleate + 0.0047 linolenate + 0.0005 margaric acid + 0.0005 mead acid + 0.0054 myristic acid + 0.0005 nervonic acid + 0.0005 nonadecylic acid + 0.1143 oleate + 0.0178 omega-3-arachidonic acid + 0.2781 palmitate + 0.0105 palmitolate + 0.0005 pentadecylic acid + 0.0005 physeteric acid + 0.1271 stearate + 0.0026 stearidonic acid + 0.0005 tricosanoic acid + 0.0005 tridecylic acid + 0.0005 ximenic acid | endoplasmic reticulum | - | - | 16137923
Fatty acid pool formation and breakdown | fatty acid pool <-> 0.0004 (10Z)-heptadecenoic acid + 0.0004 (11Z,14Z)-eicosadienoic acid + 0.0004 (11Z,14Z,17Z)-eicosatrienoic acid + 0.0004 (13Z)-eicosenoic acid + 0.0004 (13Z)-octadecenoic acid + 0.0004 (13Z,16Z)-docosadienoic acid + 0.0038 (4Z,7Z,10Z,13Z,16Z)-DPA + 0.0004 (6Z,9Z)-octadecadienoic acid + 0.0004 (6Z,9Z,12Z,15Z,18Z)-TPA + 0.0004 (6Z,9Z,12Z,15Z,18Z,21Z)-THA + 0.0004 (7Z)-octadecenoic acid + 0.0004 (7Z)-tetradecenoic acid + 0.0004 (9E)-tetradecenoic acid + 0.0004 (9Z,12Z,15Z,18Z)-TTA + 0.0004 (9Z,12Z,15Z,18Z,21Z)-TPA + 0.0004 10,13,16,19-docosatetraenoic acid + 0.0004 (10Z,13Z,16Z)-docosatrienoic acid + 0.0004 12,15,18,21-tetracosatetraenoic acid + 0.0004 13,16,19-docosatrienoic acid + 0.0004 7-palmitoleic acid + 0.0004 8,11-eicosadienoic acid + 0.0004 9-eicosenoic acid + 0.0004 9-heptadecylenic acid + 0.0014 adrenic acid + 0.1083 arachidonate + 0.0004 behenic acid + 0.0004 cerotic acid + 0.0004 cis-cetoleic acid + 0.0004 cis-erucic acid + 0.0004 cis-gondoic acid + 0.025 cis-vaccenic acid + 0.0278 DHA + 0.0215 dihomo-gamma-linolenate + 0.0059 DPA + 0.0004 eicosanoate + 0.0004 elaidate + 0.0116 EPA + 0.0029 gamma-linolenate + 0.0004 heneicosanoic acid + 0.0004 lauric acid + 0.0004 lignocerate + 0.1915 linoleate + 0.0084 linolenate + 0.0004 margaric acid + 0.0004 mead acid + 0.0133 myristic acid + 0.0004 nervonic acid + 0.0004 nonadecylic acid + 0.1545 oleate + 0.0115 omega-3-arachidonic acid + 0.222 palmitate + 0.0219 palmitolate + 0.0004 pentadecylic acid + 0.0004 physeteric acid + 0.1498 stearate + 0.0025 stearidonic acid + 0.0004 tricosanoic acid + 0.0004 tridecylic acid + 0.0004 ximenic acid | endoplasmic reticulum | - | - | -
TAG-chylomicron pool formation | TAG-extraction -> 0.5 TAG-chylomicron pool + 0.5 TAG-VLDL pool | extracellular | - | - | -
1-acylglycerol-3-phosphate pool formation and breakdown | 1-acylglycerol-3P pool <-> 0.0004 1-acylglycerol-3P-10,13,16,19-doco + 0.0004 1-acylglycerol-3P-10,13,16-docosa + 0.0004 1-acylglycerol-3P-10-heptade + 0.0004 1-acylglycerol-3P-11,14,17-eico + 0.0004 1-acylglycerol-3P-11,14-eicosa + 0.0004 1-acylglycerol-3P-11-docose + 0.0004 1-acylglycerol-3P-11-eico + 0.0004 1-acylglycerol-3P-12,15,18,21-tetra + 0.0004 1-acylglycerol-3P-13,16,19-doco + 0.0004 1-acylglycerol-3P-13,16-docosa + 0.0004 1-acylglycerol-3P-13-docose + 0.0004 1-acylglycerol-3P-13-eicose + 0.0004 1-acylglycerol-3P-13-octade + 0.0004 1-acylglycerol-3P-15-tetra + 0.0278 1-acylglycerol-3P-4,7,10,13,16,19-doco + 0.0038 1-acylglycerol-3P-4,7,10,13,16-docosa + 0.0116 1-acylglycerol-3P-5,8,11,14,17-eico + 0.0004 1-acylglycerol-3P-5,8,11-eico + 0.0004 1-acylglycerol-3P-5-tetrade + 0.0004 1-acylglycerol-3P-6,9,12,15,18,21-tetra + 0.0004 1-acylglycerol-3P-6,9,12,15,18-tetraco + 0.0025 1-acylglycerol-3P-6,9,12,15-octa + 0.0004 1-acylglycerol-3P-6,9-octa + 0.0059 1-acylglycerol-3P-7,10,13,16,19-docosa + 0.0014 1-acylglycerol-3P-7,10,13,16-docosa + 0.0004 1-acylglycerol-3P-7-hexade + 0.0004 1-acylglycerol-3P-7-octade + 0.0004 1-acylglycerol-3P-7-tetrade + 0.0115 1-acylglycerol-3P-8,11,14,17-eico + 0.0004 1-acylglycerol-3P-8,11-eico + 0.0004 1-acylglycerol-3P-9,12,15,18,21-tetra + 0.0004 1-acylglycerol-3P-9,12,15,18-tetraco + 0.0004 1-acylglycerol-3P-9-eicose + 0.0004 1-acylglycerol-3P-9-heptade + 0.0004 1-acylglycerol-3P-9-octade + 0.0004 1-acylglycerol-3P-9-tetrade + 0.1083 1-acylglycerol-3P-arach + 0.025 1-acylglycerol-3P-cis-vac + 0.0215 1-acylglycerol-3P-dihomo-gamma + 0.0004 1-acylglycerol-3P-docosa + 0.0004 1-acylglycerol-3P-eico + 0.0029 1-acylglycerol-3P-gamma-lin + 0.0004 1-acylglycerol-3P-heneico + 0.0004 1-acylglycerol-3P-heptade + 0.0004 1-acylglycerol-3P-hexacosa + 0.0004 1-acylglycerol-3P-hexecose + 0.0004 1-acylglycerol-3P-laur + 0.1915 1-acylglycerol-3P-lin + 0.0084 1-acylglycerol-3P-linolen + 0.0133 1-acylglycerol-3P-myrist + 0.0004 1-acylglycerol-3P-nanode + 0.1545 1-acylglycerol-3P-ol + 0.222 1-acylglycerol-3P-palm + 0.0219 1-acylglycerol-3P-palmn + 0.0004 1-acylglycerol-3P-pentade + 0.1498 1-acylglycerol-3P-stea + 0.0004 1-acylglycerol-3P-tetraco + 0.0004 1-acylglycerol-3P-trico + 0.0004 1-acylglycerol-3P-tridec | cytosol | - | - | -
1-acylglycerol-3P-LD-TG1 pool (liver tissue) formation | 0.0001 1-acylglycerol-3P-10,13,16,19-doco + 0.0001 1-acylglycerol-3P-10,13,16-docosa + 0.0001 1-acylglycerol-3P-10-heptade + 0.0001 1-acylglycerol-3P-11,14,17-eico + 0.0001 1-acylglycerol-3P-11,14-eicosa + 0.0001 1-acylglycerol-3P-11-docose + 0.0001 1-acylglycerol-3P-11-eico + 0.0001 1-acylglycerol-3P-12,15,18,21-tetra + 0.0001 1-acylglycerol-3P-13,16,19-doco + 0.0001 1-acylglycerol-3P-13,16-docosa + 0.0001 1-acylglycerol-3P-13-docose + 0.0001 1-acylglycerol-3P-13-eicose + 0.0001 1-acylglycerol-3P-13-octade + 0.0001 1-acylglycerol-3P-15-tetra + 0.0005 1-acylglycerol-3P-4,7,10,13,16,19-doco + 0.0001 1-acylglycerol-3P-4,7,10,13,16-docosa + 0.0013 1-acylglycerol-3P-5,8,11,14,17-eico + 0.0001 1-acylglycerol-3P-5,8,11-eico + 0.0001 1-acylglycerol-3P-5-tetrade + 0.0001 1-acylglycerol-3P-6,9,12,15,18,21-tetra + 0.0001 1-acylglycerol-3P-6,9,12,15,18-tetraco + 0.0028 1-acylglycerol-3P-6,9,12,15-octa + 0.0001 1-acylglycerol-3P-6,9-octa + 0.0017 1-acylglycerol-3P-7,10,13,16,19-docosa + 0.0001 1-acylglycerol-3P-7,10,13,16-docosa + 0.0286 1-acylglycerol-3P-7-hexade + 0.0001 1-acylglycerol-3P-7-octade + 0.0001 1-acylglycerol-3P-7-tetrade + 0.0001 1-acylglycerol-3P-8,11,14,17-eico + 0.0001 1-acylglycerol-3P-8,11-eico + 0.0001 1-acylglycerol-3P-9,12,15,18,21-tetra + 0.0001 1-acylglycerol-3P-9,12,15,18-tetraco + 0.0001 1-acylglycerol-3P-9-eicose + 0.0001 1-acylglycerol-3P-9-heptade + 0.0001 1-acylglycerol-3P-9-octade + 0.0001 1-acylglycerol-3P-9-tetrade + 0.0024 1-acylglycerol-3P-arach + 0.0208 1-acylglycerol-3P-cis-vac + 0.0013 1-acylglycerol-3P-dihomo-gamma + 0.0001 1-acylglycerol-3P-docosa + 0.0001 1-acylglycerol-3P-eico + 0.0048 1-acylglycerol-3P-gamma-lin + 0.0001 1-acylglycerol-3P-heneico + 0.0001 1-acylglycerol-3P-heptade + 0.0001 1-acylglycerol-3P-hexacosa + 0.0001 1-acylglycerol-3P-hexecose + 0.0001 1-acylglycerol-3P-laur + 0.0741 1-acylglycerol-3P-lin + 0.0037 1-acylglycerol-3P-linolen + 0.0096 1-acylglycerol-3P-myrist + 0.0001 1-acylglycerol-3P-nanode + 0.122 1-acylglycerol-3P-ol + 0.64 1-acylglycerol-3P-palm + 0.0001 1-acylglycerol-3P-palmn + 0.0001 1-acylglycerol-3P-pentade + 0.082 1-acylglycerol-3P-stea + 0.0001 1-acylglycerol-3P-tetraco + 0.0001 1-acylglycerol-3P-trico + 0.0001 1-acylglycerol-3P-tridec -> 1-acylglycerol-3P-LD-TG1 pool (liver tissue) | cytosol | - | - | 16137923
1-acylglycerol-3P-LD-PC pool (liver tissue) formation | 0.0005 1-acylglycerol-3P-10,13,16,19-doco + 0.0005 1-acylglycerol-3P-10,13,16-docosa + 0.0005 1-acylglycerol-3P-10-heptade + 0.0005 1-acylglycerol-3P-11,14,17-eico + 0.0005 1-acylglycerol-3P-11,14-eicosa + 0.0005 1-acylglycerol-3P-11-docose + 0.0005 1-acylglycerol-3P-11-eico + 0.0005 1-acylglycerol-3P-12,15,18,21-tetra + 0.0005 1-acylglycerol-3P-13,16,19-doco + 0.0005 1-acylglycerol-3P-13,16-docosa + 0.0005 1-acylglycerol-3P-13-docose + 0.0005 1-acylglycerol-3P-13-eicose + 0.0005 1-acylglycerol-3P-13-octade + 0.0005 1-acylglycerol-3P-15-tetra + 0.0252 1-acylglycerol-3P-4,7,10,13,16,19-doco + 0.0039 1-acylglycerol-3P-4,7,10,13,16-docosa + 0.0109 1-acylglycerol-3P-5,8,11,14,17-eico + 0.0005 1-acylglycerol-3P-5,8,11-eico + 0.0005 1-acylglycerol-3P-5-tetrade + 0.0005 1-acylglycerol-3P-6,9,12,15,18,21-tetra + 0.0005 1-acylglycerol-3P-6,9,12,15,18-tetraco + 0.0026 1-acylglycerol-3P-6,9,12,15-octa + 0.0005 1-acylglycerol-3P-6,9-octa + 0.0056 1-acylglycerol-3P-7,10,13,16,19-docosa + 0.0011 1-acylglycerol-3P-7,10,13,16-docosa + 0.0105 1-acylglycerol-3P-7-hexade + 0.0005 1-acylglycerol-3P-7-octade + 0.0005 1-acylglycerol-3P-7-tetrade + 0.0178 1-acylglycerol-3P-8,11,14,17-eico + 0.0005 1-acylglycerol-3P-8,11-eico + 0.0005 1-acylglycerol-3P-9,12,15,18,21-tetra + 0.0005 1-acylglycerol-3P-9,12,15,18-tetraco + 0.0005 1-acylglycerol-3P-9-eicose + 0.0005 1-acylglycerol-3P-9-heptade + 0.0005 1-acylglycerol-3P-9-octade + 0.0005 1-acylglycerol-3P-9-tetrade + 0.0709 1-acylglycerol-3P-arach + 0.0271 1-acylglycerol-3P-cis-vac + 0.0228 1-acylglycerol-3P-dihomo-gamma + 0.0005 1-acylglycerol-3P-docosa + 0.0005 1-acylglycerol-3P-eico + 0.0036 1-acylglycerol-3P-gamma-lin + 0.0005 1-acylglycerol-3P-heneico + 0.0005 1-acylglycerol-3P-heptade + 0.0005 1-acylglycerol-3P-hexacosa + 0.0005 1-acylglycerol-3P-hexecose + 0.0005 1-acylglycerol-3P-laur + 0.2479 1-acylglycerol-3P-lin + 0.0047 1-acylglycerol-3P-linolen + 0.0054 1-acylglycerol-3P-myrist + 0.0005 1-acylglycerol-3P-nanode + 0.1143 1-acylglycerol-3P-ol + 0.2781 1-acylglycerol-3P-palm + 0.0005 1-acylglycerol-3P-palmn + 0.0005 1-acylglycerol-3P-pentade + 0.1271 1-acylglycerol-3P-stea + 0.0005 1-acylglycerol-3P-tetraco + 0.0005 1-acylglycerol-3P-trico + 0.0005 1-acylglycerol-3P-tridec -> 1-acylglycerol-3P-LD-PC pool (liver tissue) | cytosol | - | - | 16137924
1-acylglycerol-3P-LD-PE pool (liver tissue) formation | 0.0005 1-acylglycerol-3P-10,13,16,19-doco + 0.0005 1-acylglycerol-3P-10,13,16-docosa + 0.0005 1-acylglycerol-3P-10-heptade + 0.0005 1-acylglycerol-3P-11,14,17-eico + 0.0005 1-acylglycerol-3P-11,14-eicosa + 0.0005 1-acylglycerol-3P-11-docose + 0.0005 1-acylglycerol-3P-11-eico + 0.0005 1-acylglycerol-3P-12,15,18,21-tetra + 0.0005 1-acylglycerol-3P-13,16,19-doco + 0.0005 1-acylglycerol-3P-13,16-docosa + 0.0005 1-acylglycerol-3P-13-docose + 0.0005 1-acylglycerol-3P-13-eicose + 0.0005 1-acylglycerol-3P-13-octade + 0.0005 1-acylglycerol-3P-15-tetra + 0.0459 1-acylglycerol-3P-4,7,10,13,16,19-doco + 0.0052 1-acylglycerol-3P-4,7,10,13,16-docosa + 0.0221 1-acylglycerol-3P-5,8,11,14,17-eico + 0.0005 1-acylglycerol-3P-5,8,11-eico + 0.0005 1-acylglycerol-3P-5-tetrade + 0.0005 1-acylglycerol-3P-6,9,12,15,18,21-tetra + 0.0005 1-acylglycerol-3P-6,9,12,15,18-tetraco + 0.0025 1-acylglycerol-3P-6,9,12,15-octa + 0.0005 1-acylglycerol-3P-6,9-octa + 0.0067 1-acylglycerol-3P-7,10,13,16,19-docosa + 0.0007 1-acylglycerol-3P-7,10,13,16-docosa + 0.0327 1-acylglycerol-3P-7-hexade + 0.0005 1-acylglycerol-3P-7-octade + 0.0005 1-acylglycerol-3P-7-tetrade + 0.0163 1-acylglycerol-3P-8,11,14,17-eico + 0.0005 1-acylglycerol-3P-8,11-eico + 0.0005 1-acylglycerol-3P-9,12,15,18,21-tetra + 0.0005 1-acylglycerol-3P-9,12,15,18-tetraco + 0.0005 1-acylglycerol-3P-9-eicose + 0.0005 1-acylglycerol-3P-9-heptade + 0.0005 1-acylglycerol-3P-9-octade + 0.0005 1-acylglycerol-3P-9-tetrade + 0.2125 1-acylglycerol-3P-arach + 0.0285 1-acylglycerol-3P-cis-vac + 0.0411 1-acylglycerol-3P-dihomo-gamma + 0.0005 1-acylglycerol-3P-docosa + 0.0005 1-acylglycerol-3P-eico + 0.0011 1-acylglycerol-3P-gamma-lin + 0.0005 1-acylglycerol-3P-heneico + 0.0005 1-acylglycerol-3P-heptade + 0.0005 1-acylglycerol-3P-hexacosa + 0.0005 1-acylglycerol-3P-hexecose + 0.0005 1-acylglycerol-3P-laur + 0.1312 1-acylglycerol-3P-lin + 0.0166 1-acylglycerol-3P-linolen + 0.0319 1-acylglycerol-3P-myrist + 0.0005 1-acylglycerol-3P-nanode + 0.0619 1-acylglycerol-3P-ol + 0.1243 1-acylglycerol-3P-palm + 0.0005 1-acylglycerol-3P-palmn + 0.0005 1-acylglycerol-3P-pentade + 0.1983 1-acylglycerol-3P-stea + 0.0005 1-acylglycerol-3P-tetraco + 0.0005 1-acylglycerol-3P-trico + 0.0005 1-acylglycerol-3P-tridec -> 1-acylglycerol-3P-LD-PE pool (liver tissue) | cytosol | - | - | 16137925

Subsystem: Pool reactions